# Metabolic pathways - Komagataeibacter xylinus (part 2 of 7)
KEGG pathway gxl01100
Organism: Komagataeibacter xylinus (Prokaryotes > Bacteria > Alphaproteobacteria > Komagataeibacter)
Projected from a reference pathway through KEGG orthologs, so not all of it need apply to this organism.

## Cobalamin biosynthesis, cobyrinate a,c-diamide => cobalamin (module M00122, complete in this genome)
7. N1-(5-Phospho-alpha-D-ribosyl)-5,6-dimethylbenzimidazole <=> alpha-Ribazole. N1-(5-Phospho-alpha-D-ribosyl)-5,6-dimethylbenzimidazole + H2O <=> alpha-Ribazole + Orthophosphate (R04594, EC 3.1.3.73). Catalysed by alpha-ribazole phosphatase: H845_3103.
8. Adenosine-GDP-cobinamide + alpha-Ribazole <=> Cobamide coenzyme. Cobamide coenzyme + GMP <=> Adenosine-GDP-cobinamide + alpha-Ribazole (R05223, EC 2.7.8.26). Catalysed by adenosylcobinamide-GDP ribazoletransferase: H845_2305.

## Pimeloyl-ACP biosynthesis, BioC-BioH pathway, malonyl-ACP => pimeloyl-ACP (module M00572, complete in this genome)
1. Malonyl-[acyl-carrier protein] <=> Malonyl-[acp] methyl ester. S-Adenosyl-L-methionine + Malonyl-[acyl-carrier protein] <=> S-Adenosyl-L-homocysteine + Malonyl-[acp] methyl ester (R09543, EC 2.1.1.197). Catalysed by malonyl-CoA O-methyltransferase: H845_1701.
2. Malonyl-[acp] methyl ester <=> 3-Ketoglutaryl-[acp] methyl ester. Malonyl-[acp] methyl ester + Malonyl-[acyl-carrier protein] <=> 3-Ketoglutaryl-[acp] methyl ester + CO2 + Acyl-carrier protein (R10115, EC 2.3.1.179). Catalysed by 3-oxoacyl-[acyl-carrier-protein] synthase II: H845_907.
3. 3-Ketoglutaryl-[acp] methyl ester <=> 3-Hydroxyglutaryl-[acp] methyl ester. 3-Ketoglutaryl-[acp] methyl ester + NADPH + H+ <=> 3-Hydroxyglutaryl-[acp] methyl ester + NADP+ (R10116, EC 1.1.1.100). Catalysed by 3-oxoacyl-[acyl-carrier protein] reductase: H845_1767, H845_2407, H845_795, H845_905.
4. 3-Hydroxyglutaryl-[acp] methyl ester <=> Enoylglutaryl-[acp] methyl ester. 3-Hydroxyglutaryl-[acp] methyl ester <=> Enoylglutaryl-[acp] methyl ester + H2O (R10117, EC 4.2.1.59). Catalysed by 3-hydroxyacyl-[acyl-carrier-protein] dehydratase: H845_530.
5. Enoylglutaryl-[acp] methyl ester <=> Glutaryl-[acp] methyl ester. Enoylglutaryl-[acp] methyl ester + NADPH + H+ <=> Glutaryl-[acp] methyl ester + NADP+ (R10118, EC 1.3.1.10). Catalysed by enoyl-[acyl-carrier protein] reductase I: H845_1731.
6. Glutaryl-[acp] methyl ester <=> 3-Ketopimeloyl-[acp] methyl ester. Glutaryl-[acp] methyl ester + Malonyl-[acyl-carrier protein] <=> 3-Ketopimeloyl-[acp] methyl ester + CO2 + Acyl-carrier protein (R10119, EC 2.3.1.179). Catalysed by 3-oxoacyl-[acyl-carrier-protein] synthase II: H845_907.
7. 3-Ketopimeloyl-[acp] methyl ester <=> 3-Hydroxypimeloyl-[acp] methyl ester. 3-Ketopimeloyl-[acp] methyl ester + NADPH + H+ <=> 3-Hydroxypimeloyl-[acp] methyl ester + NADP+ (R10120, EC 1.1.1.100). Catalysed by 3-oxoacyl-[acyl-carrier protein] reductase: H845_1767, H845_2407, H845_795, H845_905.
8. 3-Hydroxypimeloyl-[acp] methyl ester <=> Enoylpimeloyl-[acp] methyl ester. 3-Hydroxypimeloyl-[acp] methyl ester <=> Enoylpimeloyl-[acp] methyl ester + H2O (R10121, EC 4.2.1.59). Catalysed by 3-hydroxyacyl-[acyl-carrier-protein] dehydratase: H845_530.
9. Enoylpimeloyl-[acp] methyl ester <=> Pimeloyl-[acyl-carrier protein] methyl ester. Enoylpimeloyl-[acp] methyl ester + NADPH + H+ <=> Pimeloyl-[acyl-carrier protein] methyl ester + NADP+ (R10122, EC 1.3.1.10). Catalysed by enoyl-[acyl-carrier protein] reductase I: H845_1731.
10. Pimeloyl-[acyl-carrier protein] methyl ester <=> Pimeloyl-[acyl-carrier protein]. Pimeloyl-[acyl-carrier protein] methyl ester + H2O <=> Pimeloyl-[acyl-carrier protein] + Methanol (R09725, EC 3.1.1.85). Catalysed by pimeloyl-[acyl-carrier protein] methyl ester esterase: H845_1700.

## Deoxyribonucleotide biosynthesis, ADP/GDP/CDP/UDP => dATP/dGTP/dCTP/dUTP (module M00053, complete in this genome)
1. ADP <=> dADP. dADP + Thioredoxin disulfide + H2O <=> Thioredoxin + ADP (R02017, EC 1.17.4.1). Catalysed by ribonucleoside-diphosphate reductase alpha chain: H845_1811, H845_2833; ribonucleoside-diphosphate reductase beta chain: H845_1417, H845_1810.
2. dADP <=> dATP. ATP + dADP <=> ADP + dATP (R01137, EC 2.7.4.6). Catalysed by nucleoside-diphosphate kinase: H845_625.
3. New starting compound: GDP <=> dGDP. dGDP + Thioredoxin disulfide + H2O <=> GDP + Thioredoxin (R02019, EC 1.17.4.1). Catalysed by ribonucleoside-diphosphate reductase alpha chain: H845_1811, H845_2833; ribonucleoside-diphosphate reductase beta chain: H845_1417, H845_1810.
4. dGDP <=> dGTP. ATP + dGDP <=> ADP + dGTP (R01857, EC 2.7.4.6). Catalysed by nucleoside-diphosphate kinase: H845_625.
5. New starting compound: CDP <=> dCDP. dCDP + Thioredoxin disulfide + H2O <=> Thioredoxin + CDP (R02024, EC 1.17.4.1). Catalysed by ribonucleoside-diphosphate reductase alpha chain: H845_1811, H845_2833; ribonucleoside-diphosphate reductase beta chain: H845_1417, H845_1810.
6. dCDP <=> dCTP. ATP + dCDP <=> ADP + dCTP (R02326, EC 2.7.4.6). Catalysed by nucleoside-diphosphate kinase: H845_625.
7. New starting compound: UDP <=> dUDP. dUDP + Thioredoxin disulfide + H2O <=> Thioredoxin + UDP (R02018, EC 1.17.4.1). Catalysed by ribonucleoside-diphosphate reductase alpha chain: H845_1811, H845_2833; ribonucleoside-diphosphate reductase beta chain: H845_1417, H845_1810.
8. dUDP <=> dUTP. ATP + dUDP <=> ADP + dUTP (R02331, EC 2.7.4.6). Catalysed by nucleoside-diphosphate kinase: H845_625.

## PreQ1 biosynthesis, GTP => 7-Aminomethyl-7-deazaguanine (module M00988, complete in this genome)
1. GTP <=> Formamidopyrimidine nucleoside triphosphate. GTP + H2O <=> Formamidopyrimidine nucleoside triphosphate (R00428, EC 3.5.4.16). Catalysed by GTP cyclohydrolase IA: H845_2628.
2. Formamidopyrimidine nucleoside triphosphate <=> 2,5-Diaminopyrimidine nucleoside triphosphate. Formamidopyrimidine nucleoside triphosphate + H2O <=> 2,5-Diaminopyrimidine nucleoside triphosphate + Formate (R05046, EC 3.5.4.16). Catalysed by GTP cyclohydrolase IA: H845_2628.
3. 2,5-Diaminopyrimidine nucleoside triphosphate <=> 2,5-Diamino-6-(5'-triphosphoryl-3',4'-trihydroxy-2'-oxopentyl)-amino-4-oxopyrimidine (R05048, EC 3.5.4.16). Catalysed by GTP cyclohydrolase IA: H845_2628.
4. 2,5-Diamino-6-(5'-triphosphoryl-3',4'-trihydroxy-2'-oxopentyl)-amino-4-oxopyrimidine <=> 7,8-Dihydroneopterin 3'-triphosphate. 7,8-Dihydroneopterin 3'-triphosphate + H2O <=> 2,5-Diamino-6-(5'-triphosphoryl-3',4'-trihydroxy-2'-oxopentyl)-amino-4-oxopyrimidine (R04639, EC 3.5.4.16). Catalysed by GTP cyclohydrolase IA: H845_2628.
5. 7,8-Dihydroneopterin 3'-triphosphate <=> 6-Carboxy-5,6,7,8-tetrahydropterin. 7,8-Dihydroneopterin 3'-triphosphate + H2O <=> 6-Carboxy-5,6,7,8-tetrahydropterin + Acetaldehyde + Triphosphate (R09959, EC 4.1.2.50). Catalysed by 6-pyruvoyltetrahydropterin/6-carboxytetrahydropterin synthase: H845_893.
6. 6-Carboxy-5,6,7,8-tetrahydropterin <=> 7-Carboxy-7-carbaguanine. 6-Carboxy-5,6,7,8-tetrahydropterin <=> 7-Carboxy-7-carbaguanine + Ammonia (R10002, EC 4.3.99.3). Catalysed by 7-carboxy-7-deazaguanine synthase: H845_895.
7. 7-Carboxy-7-carbaguanine <=> 7-Cyano-7-carbaguanine. 2 ATP + Ammonia + 7-Carboxy-7-carbaguanine <=> 2 AMP + 2 Diphosphate + 7-Cyano-7-carbaguanine (R09978, EC 6.3.4.20). Catalysed by 7-cyano-7-deazaguanine synthase: H845_894.
8. 7-Cyano-7-carbaguanine <=> 7-Aminomethyl-7-carbaguanine. 7-Aminomethyl-7-carbaguanine + 2 NADP+ <=> 7-Cyano-7-carbaguanine + 2 NADPH + 2 H+ (R07605, EC 1.7.1.13). Catalysed by 7-cyano-7-deazaguanine reductase: H845_2676.

## Shikimate pathway, phosphoenolpyruvate + erythrose-4P => chorismate (module M00022, complete in this genome)
1. Phosphoenolpyruvate + D-Erythrose 4-phosphate <=> 2-Dehydro-3-deoxy-D-arabino-heptonate 7-phosphate. Phosphoenolpyruvate + D-Erythrose 4-phosphate + H2O <=> 2-Dehydro-3-deoxy-D-arabino-heptonate 7-phosphate + Orthophosphate (R01826, EC 2.5.1.54). Catalysed by 3-deoxy-7-phosphoheptulonate synthase: H845_477.
2. 2-Dehydro-3-deoxy-D-arabino-heptonate 7-phosphate <=> 3-Dehydroquinate. 2-Dehydro-3-deoxy-D-arabino-heptonate 7-phosphate <=> 3-Dehydroquinate + Orthophosphate (R03083, EC 4.2.3.4). Catalysed by shikimate kinase / 3-dehydroquinate synthase: H845_496.
3. 3-Dehydroquinate <=> 3-Dehydroshikimate. 3-Dehydroquinate <=> 3-Dehydroshikimate + H2O (R03084, EC 4.2.1.10). Catalysed by 3-dehydroquinate dehydratase II: H845_3058.
4. 3-Dehydroshikimate <=> Shikimate. Shikimate + NADP+ <=> 3-Dehydroshikimate + NADPH + H+ (R02413, EC 1.1.1.25). Catalysed by shikimate dehydrogenase: H845_884.
5. Shikimate <=> Shikimate 3-phosphate. ATP + Shikimate <=> ADP + Shikimate 3-phosphate (R02412, EC 2.7.1.71). Catalysed by shikimate kinase / 3-dehydroquinate synthase: H845_496.
6. Shikimate 3-phosphate <=> 5-O-(1-Carboxyvinyl)-3-phosphoshikimate. Phosphoenolpyruvate + Shikimate 3-phosphate <=> Orthophosphate + 5-O-(1-Carboxyvinyl)-3-phosphoshikimate (R03460, EC 2.5.1.19). Catalysed by 3-phosphoshikimate 1-carboxyvinyltransferase: H845_2277.
7. 5-O-(1-Carboxyvinyl)-3-phosphoshikimate <=> Chorismate. 5-O-(1-Carboxyvinyl)-3-phosphoshikimate <=> Chorismate + Orthophosphate (R01714, EC 4.2.3.5). Catalysed by chorismate synthase: H845_1730.

## UDP-MurNAc biosynthesis, Fru-6P => UDP-MurNAc (module M00995, complete in this genome)
1. D-Fructose 6-phosphate <=> D-Glucosamine 6-phosphate. L-Glutamine + D-Fructose 6-phosphate <=> L-Glutamate + D-Glucosamine 6-phosphate (R00768, EC 2.6.1.16). Catalysed by glutamine---fructose-6-phosphate transaminase (isomerizing): H845_872.
2. D-Glucosamine 6-phosphate <=> alpha-D-Glucosamine 1-phosphate. alpha-D-Glucosamine 1-phosphate <=> D-Glucosamine 6-phosphate (R02060, EC 5.4.2.10). Catalysed by phosphoglucosamine mutase: H845_2598.
3. alpha-D-Glucosamine 1-phosphate <=> N-Acetyl-alpha-D-glucosamine 1-phosphate. Acetyl-CoA + alpha-D-Glucosamine 1-phosphate <=> CoA + N-Acetyl-alpha-D-glucosamine 1-phosphate (R05332, EC 2.3.1.157). Catalysed by bifunctional UDP-N-acetylglucosamine pyrophosphorylase / glucosamine-1-phosphate N-acetyltransferase: H845_871.
4. N-Acetyl-alpha-D-glucosamine 1-phosphate <=> UDP-N-acetyl-alpha-D-glucosamine. UTP + N-Acetyl-alpha-D-glucosamine 1-phosphate <=> Diphosphate + UDP-N-acetyl-alpha-D-glucosamine (R00416, EC 2.7.7.23). Catalysed by bifunctional UDP-N-acetylglucosamine pyrophosphorylase / glucosamine-1-phosphate N-acetyltransferase: H845_871.
5. UDP-N-acetyl-alpha-D-glucosamine <=> UDP-N-acetyl-3-(1-carboxyvinyl)-D-glucosamine. Phosphoenolpyruvate + UDP-N-acetyl-alpha-D-glucosamine <=> UDP-N-acetyl-3-(1-carboxyvinyl)-D-glucosamine + Orthophosphate (R00660, EC 2.5.1.7). Catalysed by UDP-N-acetylglucosamine 1-carboxyvinyltransferase: H845_2530.
6. UDP-N-acetyl-3-(1-carboxyvinyl)-D-glucosamine <=> UDP-N-acetylmuramate. UDP-N-acetylmuramate + NAD+ <=> UDP-N-acetyl-3-(1-carboxyvinyl)-D-glucosamine + NADH + H+ (R03191, EC 1.3.1.98). Catalysed by UDP-N-acetylmuramate dehydrogenase: H845_1981. Alternatively: UDP-N-acetylmuramate + NADP+ <=> UDP-N-acetyl-3-(1-carboxyvinyl)-D-glucosamine + NADPH + H+ (R03192, EC 1.3.1.98). Catalysed by UDP-N-acetylmuramate dehydrogenase: H845_1981.

## Methylcitrate cycle (module M00982, complete in this genome)
1. Oxaloacetate + Propanoyl-CoA <=> 2-Methylcitrate. 2-Methylcitrate + CoA <=> Propanoyl-CoA + Oxaloacetate + H2O (R00931, EC 2.3.3.5). Catalysed by 2-methylcitrate synthase: H845_1604.
2. 2-Methylcitrate <=> 2-Methyl-trans-aconitate. Reaction R11263. No gene is listed for this step.
3. 2-Methyl-trans-aconitate <=> (Z)-But-2-ene-1,2,3-tricarboxylate. Reaction R11264. No gene is listed for this step.
Alternative to steps 2-3: 2-Methylcitrate <=> (Z)-But-2-ene-1,2,3-tricarboxylate. 2-Methylcitrate <=> (Z)-But-2-ene-1,2,3-tricarboxylate + H2O (R04424, EC 4.2.1.79). Catalysed by 2-methylcitrate dehydratase: H845_1603.
4. (Z)-But-2-ene-1,2,3-tricarboxylate <=> (2S,3R)-3-Hydroxybutane-1,2,3-tricarboxylate. (2S,3R)-3-Hydroxybutane-1,2,3-tricarboxylate <=> (Z)-But-2-ene-1,2,3-tricarboxylate + H2O (R04425, EC 4.2.1.99). Catalysed by aconitate hydratase A / 2-methylisocitrate dehydratase: H845_3051.
5. (2S,3R)-3-Hydroxybutane-1,2,3-tricarboxylate <=> Succinate. (2S,3R)-3-Hydroxybutane-1,2,3-tricarboxylate <=> Pyruvate + Succinate (R00409, EC 4.1.3.30). Catalysed by methylisocitrate lyase: H845_1605.
6. Succinate <=> Fumarate. Reaction R02164 (H845_3013, H845_3014, H845_3011, H845_3012), as in step 8 of module M00009.
7. Fumarate <=> (S)-Malate. Reaction R01082 (H845_2936, H845_171), as in step 9 of module M00009.
8. (S)-Malate <=> Oxaloacetate. Reaction R00361 (H845_512), as in step 10 of module M00009.

## Tryptophan biosynthesis, chorismate => tryptophan (module M00023, complete in this genome)
1. Chorismate <=> Anthranilate. Chorismate + Ammonia <=> Anthranilate + Pyruvate + H2O (R00985, EC 4.1.3.27). Catalysed by anthranilate synthase component I: H845_1907; anthranilate synthase component II: H845_1905, H845_1906. Alternatively: Chorismate + L-Glutamine <=> Anthranilate + Pyruvate + L-Glutamate (R00986, EC 4.1.3.27). Catalysed by anthranilate synthase component I: H845_1907; anthranilate synthase component II: H845_1905, H845_1906.
2. Anthranilate <=> N-(5-Phospho-D-ribosyl)anthranilate. N-(5-Phospho-D-ribosyl)anthranilate + Diphosphate <=> Anthranilate + 5-Phospho-alpha-D-ribose 1-diphosphate (R01073, EC 2.4.2.18). Catalysed by anthranilate phosphoribosyltransferase: H845_1904.
3. N-(5-Phospho-D-ribosyl)anthranilate <=> 1-(2-Carboxyphenylamino)-1-deoxy-D-ribulose 5-phosphate (R03509, EC 5.3.1.24). Catalysed by phosphoribosylanthranilate isomerase: H845_3073.
4. 1-(2-Carboxyphenylamino)-1-deoxy-D-ribulose 5-phosphate <=> Indoleglycerol phosphate. 1-(2-Carboxyphenylamino)-1-deoxy-D-ribulose 5-phosphate <=> Indoleglycerol phosphate + CO2 + H2O (R03508, EC 4.1.1.48). Catalysed by indole-3-glycerol phosphate synthase: H845_1903.
5. Indoleglycerol phosphate <=> L-Tryptophan. L-Serine + Indoleglycerol phosphate <=> L-Tryptophan + D-Glyceraldehyde 3-phosphate + H2O (R02722, EC 4.2.1.20). Catalysed by tryptophan synthase alpha chain: H845_3125; tryptophan synthase beta chain: H845_3124.

## Ornithine biosynthesis, glutamate => ornithine (module M00028, complete in this genome)
1. L-Glutamate <=> N-Acetyl-L-glutamate. Acetyl-CoA + L-Glutamate <=> CoA + N-Acetyl-L-glutamate (R00259, EC 2.3.1.1). Catalysed by glutamate N-acetyltransferase / amino-acid N-acetyltransferase: H845_2615.
2. N-Acetyl-L-glutamate <=> N-Acetyl-L-glutamate 5-phosphate. ATP + N-Acetyl-L-glutamate <=> ADP + N-Acetyl-L-glutamate 5-phosphate (R02649, EC 2.7.2.8). Catalysed by acetylglutamate kinase: H845_539.
3. N-Acetyl-L-glutamate 5-phosphate <=> N-Acetyl-L-glutamate 5-semialdehyde. N-Acetyl-L-glutamate 5-semialdehyde + Orthophosphate + NADP+ <=> N-Acetyl-L-glutamate 5-phosphate + NADPH + H+ (R03443, EC 1.2.1.38). Catalysed by N-acetyl-gamma-glutamyl-phosphate reductase: H845_439.
4. N-Acetyl-L-glutamate 5-semialdehyde <=> N-Acetylornithine. N-Acetylornithine + 2-Oxoglutarate <=> N-Acetyl-L-glutamate 5-semialdehyde + L-Glutamate (R02283, EC 2.6.1.11). Catalysed by acetylornithine/N-succinyldiaminopimelate aminotransferase: H845_2510.
5. N-Acetylornithine <=> L-Ornithine. N-Acetylornithine + H2O <=> Acetate + L-Ornithine (R00669, EC 3.5.1.16). Catalysed by acetylornithine deacetylase: H845_1137. Alternatively: N-Acetylornithine + L-Glutamate <=> L-Ornithine + N-Acetyl-L-glutamate (R02282, EC 2.3.1.35). Catalysed by glutamate N-acetyltransferase / amino-acid N-acetyltransferase: H845_2615.

## Pyrimidine degradation, uracil => beta-alanine, thymine => 3-aminoisobutanoate (module M00046, complete in this genome)
1. Uracil <=> 5,6-Dihydrouracil. 5,6-Dihydrouracil + NAD+ <=> Uracil + NADH + H+ (R00977, EC 1.3.1.1). Catalysed by dihydropyrimidine dehydrogenase (NAD+) subunit PreT: H845_1597; dihydropyrimidine dehydrogenase (NAD+) subunit PreA: H845_1598.
2. 5,6-Dihydrouracil <=> 3-Ureidopropionate. 5,6-Dihydrouracil + H2O <=> 3-Ureidopropionate (R02269, EC 3.5.2.2). Catalysed by dihydropyrimidinase: H845_1595, H845_631.
3. 3-Ureidopropionate <=> beta-Alanine. 3-Ureidopropionate + H2O <=> beta-Alanine + CO2 + Ammonia (R00905, EC 3.5.1.6). Catalysed by beta-ureidopropionase / N-carbamoyl-L-amino-acid hydrolase: H845_12, H845_74.
4. New starting compound: Thymine <=> (R)-5,6-Dihydrothymine. (R)-5,6-Dihydrothymine + NAD+ <=> Thymine + NADH + H+ (R11026, EC 1.3.1.1). Catalysed by dihydropyrimidine dehydrogenase (NAD+) subunit PreT: H845_1597; dihydropyrimidine dehydrogenase (NAD+) subunit PreA: H845_1598.
5. (R)-5,6-Dihydrothymine <=> (R)-3-Ureidoisobutyrate. (R)-5,6-Dihydrothymine + H2O <=> (R)-3-Ureidoisobutyrate (R03055, EC 3.5.2.2). Catalysed by dihydropyrimidinase: H845_1595, H845_631.
6. (R)-3-Ureidoisobutyrate <=> (R)-3-Amino-2-methylpropanoate. (R)-3-Ureidoisobutyrate + H2O <=> (R)-3-Amino-2-methylpropanoate + CO2 + Ammonia (R04666, EC 3.5.1.6). Catalysed by beta-ureidopropionase / N-carbamoyl-L-amino-acid hydrolase: H845_12, H845_74.

## Glycolysis, core module involving three-carbon compounds (module M00002, complete in this genome)
1. Glycerone phosphate <=> D-Glyceraldehyde 3-phosphate. D-Glyceraldehyde 3-phosphate <=> Glycerone phosphate (R01015, EC 5.3.1.1). Catalysed by triosephosphate isomerase (TIM): H845_1909.
2. D-Glyceraldehyde 3-phosphate <=> 3-Phospho-D-glyceroyl phosphate. D-Glyceraldehyde 3-phosphate + Orthophosphate + NAD+ <=> 3-Phospho-D-glyceroyl phosphate + NADH + H+ (R01061, EC 1.2.1.12). Catalysed by glyceraldehyde 3-phosphate dehydrogenase (phosphorylating): H845_402.
3. 3-Phospho-D-glyceroyl phosphate <=> 3-Phospho-D-glycerate. ATP + 3-Phospho-D-glycerate <=> ADP + 3-Phospho-D-glyceroyl phosphate (R01512, EC 2.7.2.3). Catalysed by phosphoglycerate kinase: H845_401.
4. 3-Phospho-D-glycerate <=> 2-Phospho-D-glycerate. 2-Phospho-D-glycerate <=> 3-Phospho-D-glycerate (R01518, EC 5.4.2.12). Catalysed by 2,3-bisphosphoglycerate-independent phosphoglycerate mutase: H845_2179.
5. 2-Phospho-D-glycerate <=> Phosphoenolpyruvate. 2-Phospho-D-glycerate <=> Phosphoenolpyruvate + H2O (R00658, EC 4.2.1.11). Catalysed by enolase 1/2/3: H845_1706.
6. Phosphoenolpyruvate <=> Pyruvate. ATP + Pyruvate <=> ADP + Phosphoenolpyruvate (R00200, EC 2.7.1.40). Catalysed by pyruvate kinase: H845_3221.

## Threonine biosynthesis, aspartate => homoserine => threonine (module M00018, complete in this genome)
1. L-Aspartate <=> 4-Phospho-L-aspartate. Reaction R00480 (H845_1688), as in step 1 of module M00016.
2. 4-Phospho-L-aspartate <=> L-Aspartate 4-semialdehyde. Reaction R02291 (H845_3010), as in step 2 of module M00016.
3. L-Aspartate 4-semialdehyde <=> L-Homoserine. L-Homoserine + NAD+ <=> L-Aspartate 4-semialdehyde + NADH + H+ (R01773, EC 1.1.1.3). Catalysed by homoserine dehydrogenase: H845_2549. Alternatively: L-Homoserine + NADP+ <=> L-Aspartate 4-semialdehyde + NADPH + H+ (R01775, EC 1.1.1.3). Catalysed by homoserine dehydrogenase: H845_2549.
4. L-Homoserine <=> O-Phospho-L-homoserine. ATP + L-Homoserine <=> ADP + O-Phospho-L-homoserine (R01771, EC 2.7.1.39). Catalysed by homoserine kinase type II: H845_2106.
5. O-Phospho-L-homoserine <=> L-Threonine. O-Phospho-L-homoserine + H2O <=> L-Threonine + Orthophosphate (R01466, EC 4.2.3.1). Catalysed by threonine synthase: H845_571.

## Pyrimidine deoxyribonucleotide biosynthesis, UDP => dTTP (module M00938, complete in this genome)
1. UDP <=> dUDP. Reaction R02018 (H845_1811, H845_2833, H845_1417, H845_1810), as in step 7 of module M00053.
2. dUDP <=> dUTP. Reaction R02331 (H845_625), as in step 8 of module M00053.
3. dUTP <=> dUMP. dUTP + H2O <=> dUMP + Diphosphate (R02100, EC 3.6.1.23). Catalysed by dUTP diphosphatase: H845_861.
4. dUMP <=> dTMP. 5,10-Methylenetetrahydrofolate + dUMP + NADPH + H+ <=> Tetrahydrofolate + dTMP + NADP+ (R06613, EC 2.1.1.148). Catalysed by thymidylate synthase (FAD): H845_2938.
5. dTMP <=> dTDP. ATP + dTMP <=> ADP + dTDP (R02094, EC 2.7.4.9). Catalysed by dTMP kinase: H845_1827.
6. dTDP <=> dTTP. ATP + dTDP <=> ADP + dTTP (R02093, EC 2.7.4.6). Catalysed by nucleoside-diphosphate kinase: H845_625.

## Guanine ribonucleotide biosynthesis, IMP => GDP,GTP (module M00050, complete in this genome)
1. IMP <=> Xanthosine 5'-phosphate. IMP + NAD+ + H2O <=> Xanthosine 5'-phosphate + NADH + H+ (R01130, EC 1.1.1.205). Catalysed by IMP dehydrogenase: H845_1822.
2. Xanthosine 5'-phosphate <=> GMP. ATP + Xanthosine 5'-phosphate + Ammonia <=> AMP + Diphosphate + GMP (R01230, EC 6.3.5.2). Catalysed by GMP synthase (glutamine-hydrolysing): H845_1938. Alternatively: ATP + Xanthosine 5'-phosphate + L-Glutamine + H2O <=> AMP + Diphosphate + GMP + L-Glutamate (R01231, EC 6.3.5.2). Catalysed by GMP synthase (glutamine-hydrolysing): H845_1938.
3. GMP <=> GDP. ATP + GMP <=> ADP + GDP (R00332, EC 2.7.4.8). Catalysed by guanylate kinase: H845_3200.
4. GDP <=> GTP. ATP + GDP <=> ADP + GTP (R00330, EC 2.7.4.6). Catalysed by nucleoside-diphosphate kinase: H845_625.

## Pyrimidine ribonucleotide biosynthesis, UMP => UDP/UTP,CDP/CTP (module M00052, complete in this genome)
1. UMP <=> UDP. ATP + UMP <=> ADP + UDP (R00158, EC 2.7.4.22). Catalysed by uridylate kinase: H845_521.
2. UDP <=> UTP. ATP + UDP <=> ADP + UTP (R00156, EC 2.7.4.6). Catalysed by nucleoside-diphosphate kinase: H845_625.
3. UTP <=> CTP. ATP + UTP + Ammonia <=> ADP + Orthophosphate + CTP (R00571, EC 6.3.4.2). Catalysed by CTP synthase: H845_1911. Alternatively: ATP + UTP + L-Glutamine + H2O <=> ADP + Orthophosphate + CTP + L-Glutamate (R00573, EC 6.3.4.2). Catalysed by CTP synthase: H845_1911.
4. CTP <=> CDP. ATP + CDP <=> ADP + CTP (R00570, EC 2.7.4.6). Catalysed by nucleoside-diphosphate kinase: H845_625.

## Histidine degradation, histidine => N-formiminoglutamate => glutamate (module M00045, complete in this genome)
1. L-Histidine <=> Urocanate. L-Histidine <=> Urocanate + Ammonia (R01168, EC 4.3.1.3). Catalysed by histidine ammonia-lyase: H845_100, H845_1147, H845_71.
2. Urocanate <=> 4-Imidazolone-5-propanoate. 4-Imidazolone-5-propanoate <=> Urocanate + H2O (R02914, EC 4.2.1.49). Catalysed by urocanate hydratase: H845_1146, H845_72.
3. 4-Imidazolone-5-propanoate <=> N-Formimino-L-glutamate. 4-Imidazolone-5-propanoate + H2O <=> N-Formimino-L-glutamate (R02288, EC 3.5.2.7). Catalysed by imidazolonepropionase: H845_1128.
4. N-Formimino-L-glutamate <=> N-Formyl-L-glutamate. N-Formimino-L-glutamate + H2O <=> N-Formyl-L-glutamate + Ammonia (R02286, EC 3.5.3.13). Catalysed by formimidoylglutamate deiminase: H845_1129.
5. N-Formyl-L-glutamate <=> L-Glutamate. N-Formyl-L-glutamate + H2O <=> Formate + L-Glutamate (R00525, EC 3.5.1.68). Catalysed by N-formylglutamate deformylase: H845_1130.

## NAD biosynthesis, aspartate => quinolinate => NAD (module M00115, complete in this genome)
1. L-Aspartate <=> Iminoaspartate. L-Aspartate + Oxygen <=> Iminoaspartate + Hydrogen peroxide (R00481, EC 1.4.3.16). Catalysed by L-aspartate oxidase: H845_1210.
2. Iminoaspartate <=> Quinolinate. Quinolinate + 2 H2O + Orthophosphate <=> Iminoaspartate + Glycerone phosphate (R04292, EC 2.5.1.72). Catalysed by quinolinate synthase: H845_1209.
3. Quinolinate <=> Nicotinate D-ribonucleotide. Nicotinate D-ribonucleotide + Diphosphate + CO2 <=> Quinolinate + 5-Phospho-alpha-D-ribose 1-diphosphate (R03348, EC 2.4.2.19). Catalysed by nicotinate-nucleotide pyrophosphorylase (carboxylating): H845_1211.
4. Nicotinate D-ribonucleotide <=> Deamino-NAD+. ATP + Nicotinate D-ribonucleotide <=> Diphosphate + Deamino-NAD+ (R03005, EC 2.7.7.18). Catalysed by nicotinate-nucleotide adenylyltransferase: H845_2795.
5. Deamino-NAD+ <=> NAD+. ATP + Deamino-NAD+ + L-Glutamine + H2O <=> AMP + Diphosphate + NAD+ + L-Glutamate (R00257, EC 6.3.5.1). Catalysed by NAD+ synthase (glutamine-hydrolysing): H845_2824.

## Coenzyme A biosynthesis, pantothenate => CoA (module M00120, complete in this genome)
1. Pantothenate <=> D-4'-Phosphopantothenate. ATP + Pantothenate <=> ADP + D-4'-Phosphopantothenate (R03018, EC 2.7.1.33). Catalysed by type I pantothenate kinase: H845_412.
2. D-4'-Phosphopantothenate <=> (R)-4'-Phosphopantothenoyl-L-cysteine. CTP + D-4'-Phosphopantothenate + L-Cysteine <=> CMP + Diphosphate + (R)-4'-Phosphopantothenoyl-L-cysteine (R04231, EC 6.3.2.5). Catalysed by phosphopantothenoylcysteine decarboxylase / phosphopantothenate---cysteine ligase: H845_862.
3. (R)-4'-Phosphopantothenoyl-L-cysteine <=> Pantetheine 4'-phosphate. (R)-4'-Phosphopantothenoyl-L-cysteine <=> Pantetheine 4'-phosphate + CO2 (R03269, EC 4.1.1.36). Catalysed by phosphopantothenoylcysteine decarboxylase / phosphopantothenate---cysteine ligase: H845_862.
4. Pantetheine 4'-phosphate <=> Dephospho-CoA. ATP + Pantetheine 4'-phosphate <=> Diphosphate + Dephospho-CoA (R03035, EC 2.7.7.3). Catalysed by pantetheine-phosphate adenylyltransferase: H845_380.
5. Dephospho-CoA <=> CoA. ATP + Dephospho-CoA <=> ADP + CoA (R00130, EC 2.7.1.24). Catalysed by dephospho-CoA kinase: H845_885.

## Biotin biosynthesis, pimeloyl-ACP/CoA => biotin (module M00123, complete in this genome)
1. Pimeloyl-[acyl-carrier protein] <=> 8-Amino-7-oxononanoate. Pimeloyl-[acyl-carrier protein] + L-Alanine <=> 8-Amino-7-oxononanoate + Acyl-carrier protein + CO2 (R10124, EC 2.3.1.47). Catalysed by 8-amino-7-oxononanoate synthase: H845_1699, H845_919.
2. New starting compound: Pimeloyl-CoA <=> 8-Amino-7-oxononanoate. Pimeloyl-CoA + L-Alanine <=> 8-Amino-7-oxononanoate + CoA + CO2 (R03210, EC 2.3.1.47). Catalysed by 8-amino-7-oxononanoate synthase: H845_1699, H845_919.
3. 8-Amino-7-oxononanoate <=> 7,8-Diaminononanoate. S-Adenosyl-L-methionine + 8-Amino-7-oxononanoate <=> S-Adenosyl-4-methylthio-2-oxobutanoate + 7,8-Diaminononanoate (R03231, EC 2.6.1.62). Catalysed by adenosylmethionine---8-amino-7-oxononanoate aminotransferase: H845_1698.
4. 7,8-Diaminononanoate <=> Dethiobiotin. ATP + 7,8-Diaminononanoate + CO2 <=> ADP + Orthophosphate + Dethiobiotin (R03182, EC 6.3.3.3). Catalysed by dethiobiotin synthetase: H845_1701.
5. Dethiobiotin <=> Biotin. Dethiobiotin + Sulfur donor + 2 S-Adenosyl-L-methionine + 2 e- + 2 H+ <=> Biotin + 2 L-Methionine + 2 5'-Deoxyadenosine (R01078, EC 2.8.1.6). Catalysed by biotin synthase: H845_896.

## Molybdenum cofactor biosynthesis, GTP => molybdenum cofactor (module M00880, complete in this genome)
1. GTP <=> (8S)-3',8-Cyclo-7,8-dihydroguanosine 5'-triphosphate. GTP + S-Adenosyl-L-methionine + Reduced acceptor <=> (8S)-3',8-Cyclo-7,8-dihydroguanosine 5'-triphosphate + 5'-Deoxyadenosine + L-Methionine + Acceptor (R09394, EC 4.1.99.22). Catalysed by GTP 3',8-cyclase: H845_1680.
2. (8S)-3',8-Cyclo-7,8-dihydroguanosine 5'-triphosphate <=> Precursor Z. (8S)-3',8-Cyclo-7,8-dihydroguanosine 5'-triphosphate + H2O <=> Precursor Z + Diphosphate (R11372, EC 4.6.1.17). Catalysed by cyclic pyranopterin monophosphate synthase: H845_1902.
3. Precursor Z <=> Molybdopterin. Precursor Z + 2 Thiocarboxy-[sulfur-carrier protein] <=> Molybdopterin + 2 Sulfur-carrier protein (R09395, EC 2.8.1.12). Catalysed by molybdopterin synthase catalytic subunit: H845_1812.
4. Molybdopterin <=> Adenylated molybdopterin. ATP + Molybdopterin <=> Diphosphate + Adenylated molybdopterin (R09726, EC 2.7.7.75). Catalysed by molybdopterin adenylyltransferase: H845_2630.
5. Adenylated molybdopterin <=> Molybdoenzyme molybdenum cofactor. Adenylated molybdopterin + Molybdate <=> Molybdoenzyme molybdenum cofactor + AMP + H2O (R09735, EC 2.10.1.1). Catalysed by molybdopterin molybdotransferase: H845_1470, H845_1703.

## Adenine ribonucleotide biosynthesis, IMP => ADP,ATP (module M00049, complete in this genome)
1. IMP <=> N6-(1,2-Dicarboxyethyl)-AMP. GTP + IMP + L-Aspartate <=> GDP + Orthophosphate + N6-(1,2-Dicarboxyethyl)-AMP (R01135, EC 6.3.4.4). Catalysed by adenylosuccinate synthase: H845_443.
2. N6-(1,2-Dicarboxyethyl)-AMP <=> AMP. N6-(1,2-Dicarboxyethyl)-AMP <=> Fumarate + AMP (R01083, EC 4.3.2.2). Catalysed by adenylosuccinate lyase: H845_1890.
3. AMP <=> ADP. ATP + AMP <=> 2 ADP (R00127, EC 2.7.4.3). Catalysed by adenylate kinase: H845_2212.
4. ADP <=> ATP. ATP + NDP <=> ADP + Nucleoside triphosphate (R00331, EC 2.7.4.6). Catalysed by nucleoside-diphosphate kinase: H845_625.

## Entner-Doudoroff pathway, glucose-6P => glyceraldehyde-3P + pyruvate (module M00008, complete in this genome)
1. beta-D-Glucose 6-phosphate <=> D-Glucono-1,5-lactone 6-phosphate. Reaction R02736 (H845_1966, H845_2369, H845_2906, H845_3009), as in step 1 of module M00004.
2. D-Glucono-1,5-lactone 6-phosphate <=> 6-Phospho-D-gluconate. Reaction R02035 (H845_2367, H845_2903, H845_1686), as in step 2 of module M00004.
3. 6-Phospho-D-gluconate <=> 2-Dehydro-3-deoxy-6-phospho-D-gluconate. 6-Phospho-D-gluconate <=> 2-Dehydro-3-deoxy-6-phospho-D-gluconate + H2O (R02036, EC 4.2.1.12). Catalysed by phosphogluconate dehydratase: H845_377.
4. 2-Dehydro-3-deoxy-6-phospho-D-gluconate <=> D-Glyceraldehyde 3-phosphate + Pyruvate (R05605, EC 4.1.2.14). Catalysed by 2-dehydro-3-deoxyphosphogluconate aldolase / (4S)-4-hydroxy-2-oxoglutarate aldolase: H845_376.

## Glycine cleavage system (module M00621, complete in this genome)
1. Glycine + Lipoylprotein <=> [Protein]-S8-aminomethyldihydrolipoyllysine + CO2 (R03425, EC 1.4.4.2). Catalysed by glycine cleavage system P protein (glycine dehydrogenase): H845_389.
2. [Protein]-S8-aminomethyldihydrolipoyllysine + Tetrahydrofolate <=> Dihydrolipoylprotein + 5,10-Methylenetetrahydrofolate + Ammonia (R04125, EC 2.1.2.10). Catalysed by glycine cleavage system T protein (aminomethyltransferase): H845_387, H845_64, H845_66.
3. Dihydrolipoylprotein <=> Lipoylprotein. Dihydrolipoylprotein + NAD+ <=> Lipoylprotein + NADH + H+ (R03815, EC 1.8.1.4). Catalysed by dihydrolipoyl dehydrogenase: H845_1898, H845_3001.
4. From the substrate of step 2: Glycine + Tetrahydrofolate <=> Ammonia + 5,10-Methylenetetrahydrofolate. Glycine + Tetrahydrofolate + NAD+ <=> 5,10-Methylenetetrahydrofolate + Ammonia + CO2 + NADH + H+ (R01221, EC 1.4.1.27). Catalysed by glycine cleavage system P protein (glycine dehydrogenase): H845_389; dihydrolipoyl dehydrogenase: H845_1898, H845_3001; glycine cleavage system T protein (aminomethyltransferase): H845_387, H845_64, H845_66; glycine cleavage system H protein: H845_388.

## Leucine biosynthesis, 2-oxoisovalerate => 2-oxoisocaproate (module M00432, complete in this genome)
1. 3-Methyl-2-oxobutanoic acid + Acetyl-CoA <=> alpha-Isopropylmalate. alpha-Isopropylmalate + CoA <=> Acetyl-CoA + 3-Methyl-2-oxobutanoic acid + H2O (R01213, EC 2.3.3.13). Catalysed by 2-isopropylmalate synthase: H845_364.
2. alpha-Isopropylmalate => (2R,3S)-3-Isopropylmalate. alpha-Isopropylmalate <=> 2-Isopropylmaleate + H2O (R03968, EC 4.2.1.33). Catalysed by 3-isopropylmalate/(R)-2-methylmalate dehydratase large subunit: H845_2092; 3-isopropylmalate/(R)-2-methylmalate dehydratase small subunit: H845_2091. Then: (2R,3S)-3-Isopropylmalate <=> 2-Isopropylmaleate + H2O (R04001, EC 4.2.1.33). Catalysed by 3-isopropylmalate/(R)-2-methylmalate dehydratase large subunit: H845_2092; 3-isopropylmalate/(R)-2-methylmalate dehydratase small subunit: H845_2091.
3. (2R,3S)-3-Isopropylmalate <=> 4-Methyl-2-oxopentanoate. (2R,3S)-3-Isopropylmalate + NAD+ <=> (2S)-2-Isopropyl-3-oxosuccinate + NADH + H+ (R04426, EC 1.1.1.85). Catalysed by 3-isopropylmalate dehydrogenase: H845_2090. Then: 4-Methyl-2-oxopentanoate + CO2 <=> (2S)-2-Isopropyl-3-oxosuccinate (R01652). Non-enzymatic.
